Cardiolipin Biosynthesis CL(10:0/i-14:0/24:0/25:0) (SMP0181181, PW182873)

Organism: Homo sapiens
Category: Metabolite Pathway / Metabolic

Description
Cardiolipin (CL) is an important component of the inner mitochondrial membrane where it constitutes about 20% of the total lipid composition. It is essential for the optimal function of numerous enzymes that are involved in mitochondrial energy metabolism (Wikipedia). Cardiolipin biosynthesis occurs mainly in the mitochondria, but there also exists an alternative synthesis route for CDP-diacylglycerol that takes place in the endoplasmic reticulum. This second route may supplement this pathway. All membrane-localized enzymes are coloured dark green in the image. First, dihydroxyacetone phosphate (or glycerone phosphate) from glycolysis is used by the cytosolic enzyme glycerol-3-phosphate dehydrogenase [NAD(+)] to synthesize sn-glycerol 3-phosphate. Second, the mitochondrial outer membrane enzyme glycerol-3-phosphate acyltransferase esterifies an acyl-group to the sn-1 position of sn-glycerol 3-phosphate to form 1-acyl-sn-glycerol 3-phosphate (lysophosphatidic acid or LPA). Third, the enzyme 1-acyl-sn-glycerol-3-phosphate acyltransferase converts LPA into phosphatidic acid (PA or 1,2-diacyl-sn-glycerol 3-phosphate) by esterifying an acyl-group to the sn-2 position of the glycerol backbone. PA is then transferred to the inner mitochondrial membrane to continue cardiolipin synthesis. Fourth, magnesium-dependent phosphatidate cytidylyltransferase catalyzes the conversion of PA into CDP-diacylglycerol. Fifth, CDP-diacylglycerol--glycerol-3-phosphate 3-phosphatidyltransferase synthesizes phosphatidylglycerophosphate (PGP). Sixth, phosphatidylglycerophosphatase and protein-tyrosine phosphatase dephosphorylates PGP to form phosphatidylglycerol (PG). Last, cardiolipin synthase catalyzes the synthesis of cardiolipin by transferring a phosphatidyl group from a second CDP-diacylglycerol to PG. It requires a divalent metal cation cofactor.

References
PMID 16678169, PMID 21173190, PMID 22409430, PMID 18238778, PMID 16460752, PMID 24549054, PMID 7772607, PMID 14702039, PMID 17974005